AGORA 1.03 Bacteroides caccae ATCC 43185: Tryptophan metabolism
Organism: Bacteroides caccae ATCC 43185
9 reactions and 11 genes.

- chorismate + L-glutamine -> anthranilate + L-glutamate(1-) + H+ + pyruvate in the cytosol. anthranilate synthase (EC 4.1.3.27), encoded by 411901.7.peg.395 and 411901.7.peg.396.
- anthranilate + 5-Phospho-alpha-D-ribose 1-diphosphate -> Diphosphate + N-(5-Phospho-D-ribosyl)anthranilate in the cytosol. anthranilate phosphoribosyltransferase (EC 2.4.2.18), encoded by 411901.7.peg.394.
- N-(5-Phospho-D-ribosyl)anthranilate <-> 1-(2-Carboxyphenylamino)-1-deoxy-D-ribulose 5-phosphate in the cytosol. phosphoribosylanthranilate isomerase (EC 5.3.1.24), encoded by 411901.7.peg.392.
- 1-(2-Carboxyphenylamino)-1-deoxy-D-ribulose 5-phosphate + H+ -> C-(3-Indolyl)-glycerol 3-phosphate + CO2 + H2O in the cytosol. indole-3-glycerol-phosphate synthase (EC 4.1.1.48), encoded by 411901.7.peg.393.
- C-(3-Indolyl)-glycerol 3-phosphate + L-serine -> Glyceraldehyde 3-phosphate + H2O + L-tryptophan in the cytosol. tryptophan synthase (indoleglycerol phosphate) (EC 4.2.1.20), encoded by 411901.7.peg.1956 or 411901.7.peg.2908 or (411901.7.peg.391 and 411901.7.peg.397).
- 2-Oxoglutarate + L-tryptophan <-> L-glutamate(1-) + Indolepyruvate in the cytosol. tryptophan transaminase (EC 2.6.1.27), encoded by 411901.7.peg.1459 or 411901.7.peg.2085.
- C-(3-Indolyl)-glycerol 3-phosphate -> Glyceraldehyde 3-phosphate + Indole in the cytosol. tryptophan synthase (indoleglycerol phosphate) (EC 4.1.2.8, 4.2.1.20), encoded by 411901.7.peg.1956 or 411901.7.peg.2908 or (411901.7.peg.391 and 411901.7.peg.397).
- Indole + L-serine -> H2O + L-tryptophan in the cytosol. tryptophan synthase (indole) (EC 4.2.1.122, 4.2.1.20), encoded by 411901.7.peg.1956 or 411901.7.peg.2908 or (411901.7.peg.391 and 411901.7.peg.397).
- chorismate + Ammonium -> anthranilate + H2O + H+ + pyruvate in the cytosol. anthranilate synthase 2 (EC 4.1.3.27), encoded by 411901.7.peg.395 and 411901.7.peg.396.

Genes: 411901.7.peg.394, 411901.7.peg.395, 411901.7.peg.396, 411901.7.peg.393, 411901.7.peg.392, 411901.7.peg.1956, 411901.7.peg.2908, 411901.7.peg.391, 411901.7.peg.397, 411901.7.peg.1459, 411901.7.peg.2085